One subsystem of AGORA2 Escherichia coli KTE81, a genome-scale metabolic model of Escherichia coli KTE81, version 2.01: 1155 reactions (part 5 of 6).

- D-Mannitol [extracellular space] <=> D-Mannitol [periplasm]. D-Mannitol diffusion extracellular to periplasm, no gene assigned.
- D-Mannitol [periplasm] + Phosphoenolpyruvate [cytosol] => D-Mannitol 1-phosphate [cytosol] + Pyruvate [cytosol]. mannitol transport via PEP:Pyr PTS, periplasmatic, no gene assigned.
- 3-(n-Morpholino)Propanesulfonic Acid [extracellular space] <=> 3-(n-Morpholino)Propanesulfonic Acid [periplasm]. 3-(n-Morpholino)Propanesulfonic Acid diffusion extracellular to periplasm, no gene assigned.
- ATP [cytosol] + H2O [cytosol] + 3-(n-Morpholino)Propanesulfonic Acid [periplasm] => ADP [cytosol] + H+ [cytosol] + 3-(n-Morpholino)Propanesulfonic Acid [cytosol] + phosphate [cytosol]. MOPS transport via ABC system, periplasmatic, no gene assigned.
- Menaquinone 7 [cytosol] => Menaquinone 7 [periplasm]. Menaquinone 7 secretion, periplasmatic, no gene assigned.
- Menaquinone 7 [extracellular space] <=> Menaquinone 7 [periplasm]. Menaquinone 7 diffusion extracellular to periplasm, no gene assigned.
- Morphine 3-Glucuronide [extracellular space] <=> Morphine 3-Glucuronide [periplasm]. Morphine 3-Glucuronide diffusion extracellular to periplasm, no gene assigned.
- H+ [periplasm] + Morphine 3-Glucuronide [periplasm] => H+ [cytosol] + Morphine 3-Glucuronide [cytosol]. Glucuronate transport in via proton symport Morphine 3-Glucuronide, periplasmatic, no gene assigned.
- Morphine 6-Glucuronide [extracellular space] <=> Morphine 6-Glucuronide [periplasm]. Morphine 6-Glucuronide diffusion extracellular to periplasm, no gene assigned.
- H+ [periplasm] + Morphine 6-Glucuronide [periplasm] => H+ [cytosol] + Morphine 6-Glucuronide [cytosol]. Glucuronate transport in via proton symport Morphine 6-Glucuronide, periplasmatic, no gene assigned.
- Morphine [cytosol] => Morphine [periplasm]. beta-glucuronidase reaction product export Morphine, periplasmatic, no gene assigned.
- Morphine [extracellular space] <=> Morphine [periplasm]. Morphine diffusion extracellular to periplasm, no gene assigned.
- methanesulfonate [extracellular space] <=> methanesulfonate [periplasm]. methanesulfonate diffusion extracellular to periplasm, no gene assigned.
- ATP [cytosol] + H2O [cytosol] + methanesulfonate [periplasm] => ADP [cytosol] + H+ [cytosol] + methanesulfonate [cytosol] + phosphate [cytosol]. methanesulfonate transport via ABC system (periplasm), periplasmatic, no gene assigned.
- 5-Methyltetrahydrofolate [cytosol] => 5-Methyltetrahydrofolate [periplasm]. Transport of Thf, Extracellular , periplasmatic, no gene assigned.
- Metronidazole Beta-D-Glucuronide [extracellular space] <=> Metronidazole Beta-D-Glucuronide [periplasm]. Metronidazole Beta-D-Glucuronide diffusion extracellular to periplasm, no gene assigned.
- H+ [periplasm] + Metronidazole Beta-D-Glucuronide [periplasm] => H+ [cytosol] + Metronidazole Beta-D-Glucuronide [cytosol]. Glucuronate transport in via proton symport Metronidazole Beta-D-Glucuronide, periplasmatic, no gene assigned.
- Metronidazole [cytosol] => Metronidazole [periplasm]. beta-glucuronidase reaction product export Metronidazole, periplasmatic, no gene assigned.
- Metronidazole [extracellular space] <=> Metronidazole [periplasm]. Metronidazole diffusion extracellular to periplasm, no gene assigned.
- Sodium [extracellular space] <=> Sodium [periplasm]. Sodium diffusion extracellular to periplasm, no gene assigned.
- H+ [cytosol] + Nicotinate [cytosol] <=> H+ [periplasm] + Nicotinate [periplasm]. Nicotinic acid transport by proton symport reversible, periplasmatic, no gene assigned.
- Nicotinate [extracellular space] <=> Nicotinate [periplasm]. Nicotinate diffusion extracellular to periplasm, no gene assigned.
- H+ [periplasm] + Sodium [cytosol] <=> H+ [cytosol] + Sodium [periplasm]. Sodium Proton Antiporter (H:Na Is 1:1), periplasmatic, no gene assigned.
- H+ [cytosol] + Nicotinamide [cytosol] <=> H+ [periplasm] + Nicotinamide [periplasm]. Nicotinamide transport by proton symport reversible, periplasmatic, no gene assigned.
- Nicotinamide [extracellular space] <=> Nicotinamide [periplasm]. Nicotinamide diffusion extracellular to periplasm, no gene assigned.
- Nitrosochloramphenicol [extracellular space] <=> Nitrosochloramphenicol [periplasm]. Nitrosochloramphenicol diffusion extracellular to periplasm, no gene assigned.
- Ammonium [periplasm] <=> Ammonium [cytosol]. Transport of Ammonium ion, periplasmatic, no gene assigned.
- Ammonium [extracellular space] <=> Ammonium [periplasm]. Ammonium diffusion extracellular to periplasm, no gene assigned.
- NMN [extracellular space] <=> NMN [periplasm]. NMN diffusion extracellular to periplasm, no gene assigned.
- NMN [periplasm] => NMN [cytosol]. NMN permease, periplasmatic, no gene assigned.
- Nitrite [extracellular space] <=> Nitrite [periplasm]. Nitrite diffusion extracellular to periplasm, no gene assigned.
- H+ [periplasm] + Nitrite [periplasm] => H+ [cytosol] + Nitrite [cytosol]. nitrite transport in via proton symport, irreversible, periplasmatic, no gene assigned.
- Nitrite [cytosol] + Nitrate [periplasm] => Nitrite [periplasm] + Nitrate [cytosol]. nitrate transport in via nitrite antiport, periplasmatic, no gene assigned.
- Nitrate [extracellular space] <=> Nitrate [periplasm]. Nitrate diffusion extracellular to periplasm, no gene assigned.
- ATP [cytosol] + H2O [cytosol] + Nitrate [periplasm] => ADP [cytosol] + H+ [cytosol] + Nitrate [cytosol] + phosphate [cytosol]. nitrate transport via ABC system, periplasmatic (EC 3.6.3.26), no gene assigned.
- Nisoldipine (M5) Glucuronide [extracellular space] <=> Nisoldipine (M5) Glucuronide [periplasm]. Nisoldipine (M5) Glucuronide diffusion extracellular to periplasm, no gene assigned.
- H+ [periplasm] + Nisoldipine (M5) Glucuronide [periplasm] => H+ [cytosol] + Nisoldipine (M5) Glucuronide [cytosol]. Glucuronate transport in via proton symport Nisoldipine (M5) Glucuronide, periplasmatic, no gene assigned.
- Nisoldipine (M5) [cytosol] => Nisoldipine (M5) [periplasm]. beta-glucuronidase reaction product export Nisoldipine (M5), periplasmatic, no gene assigned.
- Nisoldipine (M5) [extracellular space] <=> Nisoldipine (M5) [periplasm]. Nisoldipine (M5) diffusion extracellular to periplasm, no gene assigned.
- Norverapamil Glucuronide [extracellular space] <=> Norverapamil Glucuronide [periplasm]. Norverapamil Glucuronide diffusion extracellular to periplasm, no gene assigned.
- H+ [periplasm] + Norverapamil Glucuronide [periplasm] => H+ [cytosol] + Norverapamil Glucuronide [cytosol]. Glucuronate transport in via proton symport Norverapamil Glucuronide, periplasmatic, no gene assigned.
- Norverapamil [extracellular space] <=> Norverapamil [periplasm]. Norverapamil diffusion extracellular to periplasm, no gene assigned.
- Nitrazepam, Benzalin, Neozepam [extracellular space] <=> Nitrazepam, Benzalin, Neozepam [periplasm]. Nitrazepam, Benzalin, Neozepam diffusion extracellular to periplasm, no gene assigned.
- N-Hydroxylated Phenacetin Glucuronide [extracellular space] <=> N-Hydroxylated Phenacetin Glucuronide [periplasm]. N-Hydroxylated Phenacetin Glucuronide diffusion extracellular to periplasm, no gene assigned.
- N-Hydroxylated Phenacetin Glucuronide [periplasm] + H+ [periplasm] => N-Hydroxylated Phenacetin Glucuronide [cytosol] + H+ [cytosol]. Glucuronate transport in via proton symport N-Hydroxylated Phenacetin Glucuronide, periplasmatic, no gene assigned.
- N-Hydroxylated Phenacetin [cytosol] => N-Hydroxylated Phenacetin [periplasm]. beta-glucuronidase reaction product export N-Hydroxylated Phenacetin, periplasmatic, no gene assigned.
- N-Hydroxylated Phenacetin [extracellular space] <=> N-Hydroxylated Phenacetin [periplasm]. N-Hydroxylated Phenacetin diffusion extracellular to periplasm, no gene assigned.
- O2 [periplasm] => O2 [cytosol]. O2 transport in via diffusion, periplasmatic, no gene assigned.
- O2 [extracellular space] <=> O2 [periplasm]. O2 diffusion extracellular to periplasm, no gene assigned.
- octadecanoate (n-C18:0) [extracellular space] <=> octadecanoate (n-C18:0) [periplasm]. octadecanoate (n-C18:0) diffusion extracellular to periplasm, no gene assigned.
- H+ [periplasm] + octadecanoate (n-C18:0) [periplasm] => H+ [cytosol] + octadecanoate (n-C18:0) [cytosol]. Octadecanoate transport via proton symport, periplasmatic, no gene assigned.
- O-Desmethylepigalantamine Glucuronide [extracellular space] <=> O-Desmethylepigalantamine Glucuronide [periplasm]. O-Desmethylepigalantamine Glucuronide diffusion extracellular to periplasm, no gene assigned.
- H+ [periplasm] + O-Desmethylepigalantamine Glucuronide [periplasm] => H+ [cytosol] + O-Desmethylepigalantamine Glucuronide [cytosol]. Glucuronate transport in via proton symport O-Desmethylepigalantamine Glucuronide, periplasmatic, no gene assigned.
- O-Desmethylepigalantamine [cytosol] => O-Desmethylepigalantamine [periplasm]. beta-glucuronidase reaction product export O-Desmethylepigalantamine, periplasmatic, no gene assigned.
- O-Desmethylepigalantamine [extracellular space] <=> O-Desmethylepigalantamine [periplasm]. O-Desmethylepigalantamine diffusion extracellular to periplasm, no gene assigned.
- O-Desmethylgalantamine Glucuronide [extracellular space] <=> O-Desmethylgalantamine Glucuronide [periplasm]. O-Desmethylgalantamine Glucuronide diffusion extracellular to periplasm, no gene assigned.
- H+ [periplasm] + O-Desmethylgalantamine Glucuronide [periplasm] => H+ [cytosol] + O-Desmethylgalantamine Glucuronide [cytosol]. Glucuronate transport in via proton symport O-Desmethylgalantamine Glucuronide, periplasmatic, no gene assigned.
- O-Desmethylgalantamine [cytosol] => O-Desmethylgalantamine [periplasm]. beta-glucuronidase reaction product export O-Desmethylgalantamine, periplasmatic, no gene assigned.
- O-Desmethylgalantamine [extracellular space] <=> O-Desmethylgalantamine [periplasm]. O-Desmethylgalantamine diffusion extracellular to periplasm, no gene assigned.
- Etravarine Monohydroxylated Glucuronide (M7) [extracellular space] <=> Etravarine Monohydroxylated Glucuronide (M7) [periplasm]. Etravarine Monohydroxylated Glucuronide (M7) diffusion extracellular to periplasm, no gene assigned.
- H+ [periplasm] + Etravarine Monohydroxylated Glucuronide (M7) [periplasm] => H+ [cytosol] + Etravarine Monohydroxylated Glucuronide (M7) [cytosol]. Glucuronate transport in via proton symport Etravarine Monohydroxylated Glucuronide (M7), periplasmatic, no gene assigned.
- Etravarine Monohydroxylated (M1, M2, M3) [cytosol] => Etravarine Monohydroxylated (M1, M2, M3) [periplasm]. beta-glucuronidase reaction product export Etravarine Monohydroxylated (M1  M2  M3), periplasmatic, no gene assigned.
- Etravarine Monohydroxylated (M1, M2, M3) [extracellular space] <=> Etravarine Monohydroxylated (M1, M2, M3) [periplasm]. Etravarine Monohydroxylated (M1, M2, M3) diffusion extracellular to periplasm, no gene assigned.
- Phenobarbital O-Glucuronide [extracellular space] <=> Phenobarbital O-Glucuronide [periplasm]. Phenobarbital O-Glucuronide diffusion extracellular to periplasm, no gene assigned.
- H+ [periplasm] + Phenobarbital O-Glucuronide [periplasm] => H+ [cytosol] + Phenobarbital O-Glucuronide [cytosol]. Glucuronate transport in via proton symport Phenobarbital O-Glucuronide, periplasmatic, no gene assigned.
- P-Hydroxyphenobarbital [cytosol] => P-Hydroxyphenobarbital [periplasm]. beta-glucuronidase reaction product export P-Hydroxyphenobarbital, periplasmatic, no gene assigned.
- P-Hydroxyphenobarbital [extracellular space] <=> P-Hydroxyphenobarbital [periplasm]. P-Hydroxyphenobarbital diffusion extracellular to periplasm, no gene assigned.
- oxalate(2-) [cytosol] => oxalate(2-) [periplasm]. Oxalate secretion by diffusion, periplasmatic, no gene assigned.
- oxalate(2-) [extracellular space] <=> oxalate(2-) [periplasm]. oxalate(2-) diffusion extracellular to periplasm, no gene assigned.
- phenylacetate [extracellular space] <=> phenylacetate [periplasm]. phenylacetate diffusion extracellular to periplasm, no gene assigned.
- H+ [periplasm] + phenylacetate [periplasm] <=> H+ [cytosol] + phenylacetate [cytosol]. phenylacetate transport in via proton symporter, periplasmatic, no gene assigned.
- Lead [extracellular space] <=> Lead [periplasm]. Lead diffusion extracellular to periplasm, no gene assigned.
- ATP [cytosol] + H2O [cytosol] + Lead [cytosol] => ADP [cytosol] + H+ [cytosol] + Lead [periplasm] + phosphate [cytosol]. Lead (Pb+2) ABC transporter, periplasmatic, no gene assigned.
- p-Cresol [extracellular space] <=> p-Cresol [periplasm]. p-Cresol diffusion extracellular to periplasm, no gene assigned.
- H+ [periplasm] + p-Cresol [periplasm] <=> H+ [cytosol] + p-Cresol [cytosol]. p-cresol transport via proton symport, periplasmatic, no gene assigned.
- Protoheme [extracellular space] <=> Protoheme [periplasm]. Protoheme diffusion extracellular to periplasm, no gene assigned.
- ATP [cytosol] + H2O [cytosol] + Protoheme [periplasm] => ADP [cytosol] + H+ [cytosol] + Protoheme [cytosol] + phosphate [cytosol]. Heme transport via ABC system, periplasmatic, no gene assigned.
- L-phenylalanine [extracellular space] <=> L-phenylalanine [periplasm]. L-phenylalanine diffusion extracellular to periplasm, no gene assigned.
- H+ [periplasm] + L-phenylalanine [periplasm] => H+ [cytosol] + L-phenylalanine [cytosol]. L-phenylalanine transport via proton symport, periplasmatic, no gene assigned.
- L-phenylalanine [periplasm] <=> L-phenylalanine [cytosol]. Transport of L-Phenylalanine  via Diffusion, periplasmatic, no gene assigned.
- 3-(3-Hydroxyphenyl)Propionate Glucuronide [extracellular space] <=> 3-(3-Hydroxyphenyl)Propionate Glucuronide [periplasm]. 3-(3-Hydroxyphenyl)Propionate Glucuronide diffusion extracellular to periplasm, no gene assigned.
- H+ [periplasm] + 3-(3-Hydroxyphenyl)Propionate Glucuronide [periplasm] => H+ [cytosol] + 3-(3-Hydroxyphenyl)Propionate Glucuronide [cytosol]. Glucuronate transport in via proton symport 3-(3-Hydroxyphenyl)Propionate Glucuronide, periplasmatic, no gene assigned.
- p-hydroxyphenylpropionic acid [cytosol] => p-hydroxyphenylpropionic acid [periplasm]. beta-glucuronidase reaction product export 3-(3-hydroxyphenyl)propionate, periplasmatic, no gene assigned.
- p-hydroxyphenylpropionic acid [extracellular space] <=> p-hydroxyphenylpropionic acid [periplasm]. p-hydroxyphenylpropionic acid diffusion extracellular to periplasm, no gene assigned.
- Phenacetin Glucuronide [extracellular space] <=> Phenacetin Glucuronide [periplasm]. Phenacetin Glucuronide diffusion extracellular to periplasm, no gene assigned.
- H+ [periplasm] + Phenacetin Glucuronide [periplasm] => H+ [cytosol] + Phenacetin Glucuronide [cytosol]. Glucuronate transport in via proton symport Phenacetin Glucuronide, periplasmatic, no gene assigned.
- Pimelate [extracellular space] <=> Pimelate [periplasm]. Pimelate diffusion extracellular to periplasm, no gene assigned.
- Pimelate [periplasm] <=> Pimelate [cytosol]. pimelate transport via diffusion, reversible, periplasmatic, no gene assigned.
- ATP [cytosol] + H2O [cytosol] + phosphate [periplasm] => ADP [cytosol] + H+ [cytosol] + 2 phosphate [cytosol]. phosphate transport via ABC system, periplasmatic, no gene assigned.
- H+ [periplasm] + phosphate [periplasm] => H+ [cytosol] + phosphate [cytosol]. PIt6b irreversible, periplasmatic, no gene assigned.
- 3 Sodium [periplasm] + phosphate [periplasm] => 3 Sodium [cytosol] + phosphate [cytosol]. PIt7ir, periplasmatic, no gene assigned.
- phosphate [extracellular space] <=> phosphate [periplasm]. hydrogenphosphate diffusion extracellular to periplasm, no gene assigned.
- (R)-Pantothenate [extracellular space] <=> (R)-Pantothenate [periplasm]. (R)-Pantothenate diffusion extracellular to periplasm, no gene assigned.
- Sodium [periplasm] + (R)-Pantothenate [periplasm] => Sodium [cytosol] + (R)-Pantothenate [cytosol]. Pantothenate sodium symporter, periplasmatic, no gene assigned.
- H+ [cytosol] + Propionate [cytosol] <=> H+ [periplasm] + Propionate [periplasm]. Propionate transport via proton symport reversible, periplasmatic, no gene assigned.
- Propionate [extracellular space] <=> Propionate [periplasm]. propionate diffusion extracellular to periplasm, no gene assigned.
- Diphosphate [cytosol] => Diphosphate [periplasm]. Diphosphate exporter, periplasmatic, no gene assigned.
- Diphosphate [extracellular space] <=> Diphosphate [periplasm]. Diphosphate diffusion extracellular to periplasm, no gene assigned.
- Phenylpropanoate [extracellular space] <=> Phenylpropanoate [periplasm]. Phenylpropanoate diffusion extracellular to periplasm, no gene assigned.
- H+ [periplasm] + Phenylpropanoate [periplasm] <=> H+ [cytosol] + Phenylpropanoate [cytosol]. 3-phenylpropionate transport via proton symport, reversible, periplasmatic, no gene assigned.
- Probenecid Acyl Beta-D-Glucuronide [extracellular space] <=> Probenecid Acyl Beta-D-Glucuronide [periplasm]. Probenecid Acyl Beta-D-Glucuronide diffusion extracellular to periplasm, no gene assigned.
- H+ [periplasm] + Probenecid Acyl Beta-D-Glucuronide [periplasm] => H+ [cytosol] + Probenecid Acyl Beta-D-Glucuronide [cytosol]. Glucuronate transport in via proton symport Probenecid Acyl Beta-D-Glucuronide, periplasmatic, no gene assigned.
- Probenecid [cytosol] => Probenecid [periplasm]. beta-glucuronidase reaction product export Probenecid, periplasmatic, no gene assigned.
- Probenecid [extracellular space] <=> Probenecid [periplasm]. Probenecid diffusion extracellular to periplasm, no gene assigned.
- Prontosil Glucuronide [extracellular space] <=> Prontosil Glucuronide [periplasm]. Prontosil Glucuronide diffusion extracellular to periplasm, no gene assigned.
- H+ [periplasm] + Prontosil Glucuronide [periplasm] => H+ [cytosol] + Prontosil Glucuronide [cytosol]. Glucuronate transport in via proton symport Prontosil Glucuronide, periplasmatic, no gene assigned.
- Prontosil [cytosol] => Prontosil [periplasm]. beta-glucuronidase reaction product export Prontosil, periplasmatic, no gene assigned.
- Prontosil [extracellular space] <=> Prontosil [periplasm]. Prontosil diffusion extracellular to periplasm, no gene assigned.
- Propranolol Glucuronide [extracellular space] <=> Propranolol Glucuronide [periplasm]. Propranolol Glucuronide diffusion extracellular to periplasm, no gene assigned.
- H+ [periplasm] + Propranolol Glucuronide [periplasm] => H+ [cytosol] + Propranolol Glucuronide [cytosol]. Glucuronate transport in via proton symport Propranolol Glucuronide, periplasmatic, no gene assigned.
- Propranolol [cytosol] => Propranolol [periplasm]. beta-glucuronidase reaction product export Propranolol, periplasmatic, no gene assigned.
- Propranolol [extracellular space] <=> Propranolol [periplasm]. Propranolol diffusion extracellular to periplasm, no gene assigned.
- L-proline [extracellular space] <=> L-proline [periplasm]. L-proline diffusion extracellular to periplasm, no gene assigned.
- L-proline [periplasm] <=> L-proline [cytosol]. Transport of Proline via Pat4, periplasmatic, no gene assigned.
- ATP [cytosol] + H2O [cytosol] + L-proline [periplasm] => ADP [cytosol] + H+ [cytosol] + phosphate [cytosol] + L-proline [cytosol]. L-proline transport via ABC system, periplasmatic, no gene assigned.
- H+ [periplasm] + L-proline [periplasm] => H+ [cytosol] + L-proline [cytosol]. L proline transport in via proton symport, periplasmatic, no gene assigned.
- Sodium [periplasm] + L-proline [periplasm] => Sodium [cytosol] + L-proline [cytosol]. Na+/Proline-L Symporter, periplasmatic, no gene assigned.
- Paroxetine Mii Glucuronide [extracellular space] <=> Paroxetine Mii Glucuronide [periplasm]. Paroxetine Mii Glucuronide diffusion extracellular to periplasm, no gene assigned.
- H+ [periplasm] + Paroxetine Mii Glucuronide [periplasm] => H+ [cytosol] + Paroxetine Mii Glucuronide [cytosol]. Glucuronate transport in via proton symport Paroxetine Mii Glucuronide, periplasmatic, no gene assigned.
- Paroxetine Mii [cytosol] => Paroxetine Mii [periplasm]. beta-glucuronidase reaction product export Paroxetine Mii, periplasmatic, no gene assigned.
- Paroxetine Mii [extracellular space] <=> Paroxetine Mii [periplasm]. Paroxetine Mii diffusion extracellular to periplasm, no gene assigned.
- Paroxetine Mi Glucuronide [extracellular space] <=> Paroxetine Mi Glucuronide [periplasm]. Paroxetine Mi Glucuronide diffusion extracellular to periplasm, no gene assigned.
- H+ [periplasm] + Paroxetine Mi Glucuronide [periplasm] => H+ [cytosol] + Paroxetine Mi Glucuronide [cytosol]. Glucuronate transport in via proton symport Paroxetine Mi Glucuronide, periplasmatic, no gene assigned.
- Paroxetine Mi [cytosol] => Paroxetine Mi [periplasm]. beta-glucuronidase reaction product export Paroxetine Mi, periplasmatic, no gene assigned.
- Paroxetine Mi [extracellular space] <=> Paroxetine Mi [periplasm]. Paroxetine Mi diffusion extracellular to periplasm, no gene assigned.
- pitavastatin-glucuronide [extracellular space] <=> pitavastatin-glucuronide [periplasm]. pitavastatin-glucuronide diffusion extracellular to periplasm, no gene assigned.
- H+ [periplasm] + pitavastatin-glucuronide [periplasm] => H+ [cytosol] + pitavastatin-glucuronide [cytosol]. Glucuronate transport in via proton symport pitavastatin-glucuronide, periplasmatic, no gene assigned.
- pitavastatin [cytosol] => pitavastatin [periplasm]. beta-glucuronidase reaction product export pitavastatin, periplasmatic, no gene assigned.
- pitavastatin [extracellular space] <=> pitavastatin [periplasm]. pitavastatin diffusion extracellular to periplasm, no gene assigned.
- pravastatin glucuronide [extracellular space] <=> pravastatin glucuronide [periplasm]. pravastatin glucuronide diffusion extracellular to periplasm, no gene assigned.
- H+ [periplasm] + pravastatin glucuronide [periplasm] => H+ [cytosol] + pravastatin glucuronide [cytosol]. Glucuronate transport in via proton symport pravastatin glucuronide, periplasmatic, no gene assigned.
- pravastatin [cytosol] => pravastatin [periplasm]. beta-glucuronidase reaction product export pravastatin, periplasmatic, no gene assigned.
- pravastatin [extracellular space] <=> pravastatin [periplasm]. pravastatin diffusion extracellular to periplasm, no gene assigned.
- Pyridoxamine [extracellular space] <=> Pyridoxamine [periplasm]. Pyridoxamine diffusion extracellular to periplasm, no gene assigned.
- ATP [cytosol] + H2O [cytosol] + Pyridoxamine [periplasm] => ADP [cytosol] + H+ [cytosol] + phosphate [cytosol] + Pyridoxamine [cytosol]. Pyridoxamine transport via ECF transporter, periplasmatic, no gene assigned.
- Pyridoxine [extracellular space] <=> Pyridoxine [periplasm]. Pyridoxine diffusion extracellular to periplasm, no gene assigned.
- ATP [cytosol] + H2O [cytosol] + Pyridoxine [periplasm] => ADP [cytosol] + H+ [cytosol] + phosphate [cytosol] + Pyridoxine [cytosol]. Pyridoxine transport via ECF transporter, periplasmatic, no gene assigned.
- Pyridoxal [extracellular space] <=> Pyridoxal [periplasm]. Pyridoxal diffusion extracellular to periplasm, no gene assigned.
- ATP [cytosol] + H2O [cytosol] + Pyridoxal [periplasm] => ADP [cytosol] + H+ [cytosol] + phosphate [cytosol] + Pyridoxal [cytosol]. Pyridoxal transport via ECF transporter, periplasmatic, no gene assigned.
- Lactam N-Glucuronide Of R406 [extracellular space] <=> Lactam N-Glucuronide Of R406 [periplasm]. Lactam N-Glucuronide Of R406 diffusion extracellular to periplasm, no gene assigned.
- H+ [periplasm] + Lactam N-Glucuronide Of R406 [periplasm] => H+ [cytosol] + Lactam N-Glucuronide Of R406 [cytosol]. Glucuronate transport in via proton symport Lactam N-Glucuronide Of R406, periplasmatic, no gene assigned.
- R406 [cytosol] => R406 [periplasm]. beta-glucuronidase reaction product export R406, periplasmatic, no gene assigned.
- R406 [extracellular space] <=> R406 [periplasm]. R406 diffusion extracellular to periplasm, no gene assigned.
- Glucuronide R529 [extracellular space] <=> Glucuronide R529 [periplasm]. Glucuronide R529 diffusion extracellular to periplasm, no gene assigned.
- H+ [periplasm] + Glucuronide R529 [periplasm] => H+ [cytosol] + Glucuronide R529 [cytosol]. Glucuronate transport in via proton symport Glucuronide R529, periplasmatic, no gene assigned.
- R529 [cytosol] => R529 [periplasm]. beta-glucuronidase reaction product export R529, periplasmatic, no gene assigned.
- R529 [extracellular space] <=> R529 [periplasm]. R529 diffusion extracellular to periplasm, no gene assigned.
- R788 (Fostamatinib) [extracellular space] <=> R788 (Fostamatinib) [periplasm]. R788 (Fostamatinib) diffusion extracellular to periplasm, no gene assigned.
- regorafenib-N-ß-glucuronide [extracellular space] <=> regorafenib-N-ß-glucuronide [periplasm]. regorafenib-N-?î?Ö-glucuronide diffusion extracellular to periplasm, no gene assigned.
- H+ [periplasm] + regorafenib-N-ß-glucuronide [periplasm] => H+ [cytosol] + regorafenib-N-ß-glucuronide [cytosol]. Glucuronate transport in via proton symport regorafenib-glucuronide, periplasmatic, no gene assigned.
- Regorafenib [cytosol] => Regorafenib [periplasm]. beta-glucuronidase reaction product export regorafenib, periplasmatic, no gene assigned.
- Regorafenib [extracellular space] <=> Regorafenib [periplasm]. Regorafenib diffusion extracellular to periplasm, no gene assigned.
- Repaglinide Acyl-Beta-D-Glucuronide [extracellular space] <=> Repaglinide Acyl-Beta-D-Glucuronide [periplasm]. Repaglinide Acyl-Beta-D-Glucuronide diffusion extracellular to periplasm, no gene assigned.
- H+ [periplasm] + Repaglinide Acyl-Beta-D-Glucuronide [periplasm] => H+ [cytosol] + Repaglinide Acyl-Beta-D-Glucuronide [cytosol]. Glucuronate transport in via proton symport Repaglinide Acyl-Beta-D-Glucuronide, periplasmatic, no gene assigned.
- Repaglinide [cytosol] => Repaglinide [periplasm]. beta-glucuronidase reaction product export Repaglinide, periplasmatic, no gene assigned.
- Repaglinide [extracellular space] <=> Repaglinide [periplasm]. Repaglinide diffusion extracellular to periplasm, no gene assigned.
- Riboflavin [extracellular space] <=> Riboflavin [periplasm]. Riboflavin diffusion extracellular to periplasm, no gene assigned.
- H+ [periplasm] + Riboflavin [periplasm] <=> H+ [cytosol] + Riboflavin [cytosol]. riboflavin transport in via proton symport reversible, periplasmatic, no gene assigned.
- D-ribose [extracellular space] <=> D-ribose [periplasm]. D-ribose diffusion extracellular to periplasm, no gene assigned.
- ATP [cytosol] + H2O [cytosol] + D-ribose [periplasm] => ADP [cytosol] + H+ [cytosol] + phosphate [cytosol] + D-ribose [cytosol]. D-ribose transport via ABC system, periplasmatic (EC 3.6.3.17), no gene assigned.
- ATP [cytosol] + H2O [cytosol] + D-ribose [cytosol] => ADP [cytosol] + H+ [cytosol] + phosphate [cytosol] + D-ribose [periplasm]. D-ribose transport out via ABC system, periplasmatic, no gene assigned.
- L-Rhamnose [extracellular space] <=> L-Rhamnose [periplasm]. L-Rhamnose diffusion extracellular to periplasm, no gene assigned.
- H+ [periplasm] + L-Rhamnose [periplasm] <=> H+ [cytosol] + L-Rhamnose [cytosol]. L-rhamnose transport via proton symport, periplasmatic, no gene assigned.
- SKF 104557 Carbamyl Glucuronide [extracellular space] <=> SKF 104557 Carbamyl Glucuronide [periplasm]. SKF 104557 Carbamyl Glucuronide diffusion extracellular to periplasm, no gene assigned.
- H+ [periplasm] + SKF 104557 Carbamyl Glucuronide [periplasm] => H+ [cytosol] + SKF 104557 Carbamyl Glucuronide [cytosol]. Glucuronate transport in via proton symport SKF 104557 Carbamyl Glucuronide, periplasmatic, no gene assigned.
- SKF 104557 (N-Despropyl Ropinirole) [cytosol] => SKF 104557 (N-Despropyl Ropinirole) [periplasm]. beta-glucuronidase reaction product export SKF 104557  (N-Despropyl Ropinirole), periplasmatic, no gene assigned.
- SKF 104557 (N-Despropyl Ropinirole) [extracellular space] <=> SKF 104557 (N-Despropyl Ropinirole) [periplasm]. SKF 104557  (N-Despropyl Ropinirole) diffusion extracellular to periplasm, no gene assigned.
- SKF 96990 Glucuronide [extracellular space] <=> SKF 96990 Glucuronide [periplasm]. SKF 96990 Glucuronide diffusion extracellular to periplasm, no gene assigned.
- H+ [periplasm] + SKF 96990 Glucuronide [periplasm] => H+ [cytosol] + SKF 96990 Glucuronide [cytosol]. Glucuronate transport in via proton symport SKF 96990 Glucuronide, periplasmatic, no gene assigned.
- SKF 96990 [cytosol] => SKF 96990 [periplasm]. beta-glucuronidase reaction product export SKF 96990, periplasmatic, no gene assigned.
- SKF 96990 [extracellular space] <=> SKF 96990 [periplasm]. SKF 96990 diffusion extracellular to periplasm, no gene assigned.
- SKF 89124 Glucuronide [extracellular space] <=> SKF 89124 Glucuronide [periplasm]. SKF 89124 Glucuronide diffusion extracellular to periplasm, no gene assigned.
- H+ [periplasm] + SKF 89124 Glucuronide [periplasm] => H+ [cytosol] + SKF 89124 Glucuronide [cytosol]. Glucuronate transport in via proton symport SKF 89124 Glucuronide, periplasmatic, no gene assigned.
- Hydroxy Ropinirole [cytosol] => Hydroxy Ropinirole [periplasm]. beta-glucuronidase reaction product export Hydroxy Ropinirole, periplasmatic, no gene assigned.
- Hydroxy Ropinirole [extracellular space] <=> Hydroxy Ropinirole [periplasm]. Hydroxy Ropinirole diffusion extracellular to periplasm, no gene assigned.
- rosuvastatin-glucuronide [extracellular space] <=> rosuvastatin-glucuronide [periplasm]. rosuvastatin-glucuronide diffusion extracellular to periplasm, no gene assigned.
- H+ [periplasm] + rosuvastatin-glucuronide [periplasm] => H+ [cytosol] + rosuvastatin-glucuronide [cytosol]. Glucuronate transport in via proton symport rosuvastatin-glucuronide, periplasmatic, no gene assigned.
- rosuvastatin [cytosol] => rosuvastatin [periplasm]. beta-glucuronidase reaction product export rosuvastatin, periplasmatic, no gene assigned.
- rosuvastatin [extracellular space] <=> rosuvastatin [periplasm]. rosuvastatin diffusion extracellular to periplasm, no gene assigned.
- R-6-Hydroxywarfarin Glucuronate [extracellular space] <=> R-6-Hydroxywarfarin Glucuronate [periplasm]. R-6-Hydroxywarfarin Glucuronate diffusion extracellular to periplasm, no gene assigned.
- R-6-Hydroxywarfarin Glucuronate [periplasm] + H+ [periplasm] => R-6-Hydroxywarfarin Glucuronate [cytosol] + H+ [cytosol]. Glucuronate transport in via proton symport R-6-Hydroxywarfarin Glucuronate, periplasmatic, no gene assigned.
- R-6-Hydroxywarfarin [cytosol] => R-6-Hydroxywarfarin [periplasm]. beta-glucuronidase reaction product export R-6-Hydroxywarfarin, periplasmatic, no gene assigned.
- R-6-Hydroxywarfarin [extracellular space] <=> R-6-Hydroxywarfarin [periplasm]. R-6-Hydroxywarfarin diffusion extracellular to periplasm, no gene assigned.
- R-7-Hydroxy Warfarin Glucuronate [extracellular space] <=> R-7-Hydroxy Warfarin Glucuronate [periplasm]. R-7-Hydroxy Warfarin Glucuronate diffusion extracellular to periplasm, no gene assigned.
- R-7-Hydroxy Warfarin Glucuronate [periplasm] + H+ [periplasm] => R-7-Hydroxy Warfarin Glucuronate [cytosol] + H+ [cytosol]. Glucuronate transport in via proton symport R-7-Hydroxy Warfarin Glucuronate, periplasmatic, no gene assigned.
- R-7-Hydroxywarfarin [cytosol] => R-7-Hydroxywarfarin [periplasm]. beta-glucuronidase reaction product export R-7-Hydroxywarfarin, periplasmatic, no gene assigned.
- R-7-Hydroxywarfarin [extracellular space] <=> R-7-Hydroxywarfarin [periplasm]. R-7-Hydroxywarfarin diffusion extracellular to periplasm, no gene assigned.
- R-8-Hydroxywarfarin Glucuronate [extracellular space] <=> R-8-Hydroxywarfarin Glucuronate [periplasm]. R-8-Hydroxywarfarin Glucuronate diffusion extracellular to periplasm, no gene assigned.
- R-8-Hydroxywarfarin Glucuronate [periplasm] + H+ [periplasm] => R-8-Hydroxywarfarin Glucuronate [cytosol] + H+ [cytosol]. Glucuronate transport in via proton symport R-8-Hydroxywarfarin Glucuronate, periplasmatic, no gene assigned.
- R-8-Hydroxywarfarin [cytosol] => R-8-Hydroxywarfarin [periplasm]. beta-glucuronidase reaction product export R-8-Hydroxywarfarin, periplasmatic, no gene assigned.
- R-8-Hydroxywarfarin [extracellular space] <=> R-8-Hydroxywarfarin [periplasm]. R-8-Hydroxywarfarin diffusion extracellular to periplasm, no gene assigned.
- Salicin [extracellular space] <=> Salicin [periplasm]. Salicin diffusion extracellular to periplasm, no gene assigned.
- Phosphoenolpyruvate [cytosol] + Salicin [periplasm] => Pyruvate [cytosol] + Salicin 6-phosphate [cytosol]. salicin transport via PEP:Pyr PTS, periplasmatic, no gene assigned.
- D-glucitol [extracellular space] <=> D-glucitol [periplasm]. D-glucitol diffusion extracellular to periplasm, no gene assigned.
- Phosphoenolpyruvate [cytosol] + D-glucitol [periplasm] => Pyruvate [cytosol] + D-Sorbitol 6-phosphate [cytosol]. D sorbitol transport via PEPPyr PTS, periplasmatic, no gene assigned.
- Sb-611855 (Intermediate Of M3) [cytosol] => Sb-611855 (Intermediate Of M3) [periplasm]. beta-glucuronidase reaction product export Sb-611855 (Intermediate Of M3), periplasmatic, no gene assigned.
- Sb-611855 (Intermediate Of M3) [extracellular space] <=> Sb-611855 (Intermediate Of M3) [periplasm]. Sb-611855 (Intermediate Of M3) diffusion extracellular to periplasm, no gene assigned.
- Sb_Y (Intermediate Of M4) [cytosol] => Sb_Y (Intermediate Of M4) [periplasm]. beta-glucuronidase reaction product export Sb_Y (Intermediate Of M4), periplasmatic, no gene assigned.
- Sb_Y (Intermediate Of M4) [extracellular space] <=> Sb_Y (Intermediate Of M4) [periplasm]. Sb_Y (Intermediate Of M4) diffusion extracellular to periplasm, no gene assigned.
- SCH 488128 [extracellular space] <=> SCH 488128 [periplasm]. SCH 488128 diffusion extracellular to periplasm, no gene assigned.
- H+ [periplasm] + SCH 488128 [periplasm] => H+ [cytosol] + SCH 488128 [cytosol]. Glucuronate transport in via proton symport SCH 488128, periplasmatic, no gene assigned.
- SCH 57871 Glucuronide [extracellular space] <=> SCH 57871 Glucuronide [periplasm]. SCH 57871 Glucuronide diffusion extracellular to periplasm, no gene assigned.

Subsystem: Transport, periplasmatic